One subsystem of iMM1415 (pascalaldo/bigg_models_data), a genome-scale metabolic model of Mus musculus: 6 reactions and 13 genes.

- Cis-2-Methyl-5-isopropylhexa-2,5-dienoyl-CoA + H2O ⇌ 3-Hydroxy-2,6-dimethyl-5-methylene-heptanoyl-CoA in the mitochondrion. Cis-2-Methyl-5-isopropylhexa-2,5-dienoyl-CoA hydro-lyase (m) (EC 4.2.1.17), encoded by (Hadha) and (Hadhb) or (Auh).
- Trans-2-Methyl-5-isopropylhexa-2,5-dienoyl-CoA + H2O ⇌ 3-Hydroxy-2,6-dimethyl-5-methylene-heptanoyl-CoA in the mitochondrion. Trans-2-Methyl-5-isopropylhexa-2,5-dienoyl-CoA hydro-lyase (m) (EC 4.2.1.17), encoded by (Auh) or (Hadha) and (Hadhb).
- H2O + Cis-2-Methyl-5-isopropylhexa-2,5-dienoyl-CoA ⇌ 3-Hydroxy-2,6-dimethyl-5-methylene-heptanoyl-CoA in the peroxisome. Cis-2-Methyl-5-isopropylhexa-2,5-dienoyl-CoA hydro-lyase (x) (EC 4.2.1.17), encoded by (Ech1) or (Ehhadh).
- Trans-2-Methyl-5-isopropylhexa-2,5-dienoyl-CoA + H2O ⇌ 3-Hydroxy-2,6-dimethyl-5-methylene-heptanoyl-CoA in the peroxisome. Trans-2-Methyl-5-isopropylhexa-2,5-dienoyl-CoA hydro-lyase (x) (EC 4.2.1.17), encoded by (Ech1) or (Ehhadh).
- Perillyl aldehyde + NAD+ + H2O → Perillic acid + NADH + 2 H+ in the cytosol. Perillyl aldehyde:NAD+ oxidoreductase (EC 1.2.1.3), encoded by (Aldh1a2) or (Aldh7a1) or (Aldh1a1) or (Aldh3a2) or (Aldh1a2) or (Aldh9a1) or (Aldh1a2).
- Perillyl aldehyde + NAD+ + H2O → NADH + 2 H+ + Perillic acid in the mitochondrion. Perillyl aldehyde:NAD+ oxidoreductase (m) (EC 1.2.1.3), encoded by (Aldh4a1) or (Aldh2) or (Aldh4a1) or (Aldh1b1).

Subsystem: Limonene and pinene degradation